Sulfolipid Biosynthesis in an organism or community that the file does not name
Subsystem of ModelinRefCondition_csn_c (bgoli/cbmpy-dev), a genome-scale metabolic model of an organism or community that the file does not name. It holds 10 reactions.
The model file names no subsystems; reactions are grouped by the subsystem or pathway that their identifiers have in BiGG, VMH, KEGG or MetaCyc, so a group may be only a fragment of its pathway.

1. UDP-6-sulfo-6-deoxyglucose sulfohydrolase, EC 3.13.1.1
   H+ + UDPglucose + Sulfite -> H2O + UDP-6-sulfoquinovose  (cytosol)

2. sulfoquinovosyltransferase  (n-C18_2)
   H2O + 1,2-Diacyl-sn-glycerol (dioctadec-9-12-dienoyl, n-C18_2) + UDP-6-sulfoquinovose -> H+ + UDP + Sulfoquinovosyldiacylglycerol (n-C18_2)  (cytosol)

3. sulfoquinovosyltransferase  (n-C18_0)
   H2O + 1,2-Diacyl-sn-glycerol (dioctadecanoyl, n-C18_0) + UDP-6-sulfoquinovose -> H+ + UDP + Sulfoquinovosyldiacylglycerol (n-C18_0)  (cytosol)

4. sulfoquinovosyltransferase  (n-C18_1)
   H2O + 1,2-Diacyl-sn-glycerol (dioctadec-9-enoyl, n-C18_1) + UDP-6-sulfoquinovose -> H+ + UDP + Sulfoquinovosyldiacylglycerol (n-C18_1)  (cytosol)

5. sulfoquinovosyltransferase  (n-C18_4)
   H2O + 1,2-Diacyl-sn-glycerol (dioctadec-6-9-12-15-tetraenoyl, n-C18_4) + UDP-6-sulfoquinovose -> H+ + UDP + Sulfoquinovosyldiacylglycerol (n-C18_4)  (cytosol)

6. sulfoquinovosyltransferase  (n-C18_3)
   H2O + 1,2-Diacyl-sn-glycerol (dioctadec-9-12-15-trienoyl, n-C18_3) + UDP-6-sulfoquinovose -> H+ + UDP + Sulfoquinovosyldiacylglycerol (n-C18_3)  (cytosol)

7. sulfoquinovosyltransferase  (n-C16_1)
   H2O + 1,2-Diacyl-sn-glycerol (dihexadec-9-enoyl, n-C16_1) + UDP-6-sulfoquinovose -> H+ + UDP + Sulfoquinovosyldiacylglycerol (n-C16_1)  (cytosol)

8. sulfoquinovosyltransferase  (n-C16_0)
   H2O + 1,2-Diacyl-sn-glycerol (dihexadecanoyl, n-C16_0) + UDP-6-sulfoquinovose -> H+ + UDP + Sulfoquinovosyldiacylglycerol (n-C16_0)  (cytosol)

9. sulfoquinovosyltransferase  (n-C18_1)
   H2O + 1,2-Diacyl-sn-glycerol (dioctadec-11-enoyl, n-C18_1) + UDP-6-sulfoquinovose -> H+ + UDP + Sulfoquinovosyldiacylglycerol (n-C18_1)  (cytosol)

10. sulfoquinovosyltransferase  (n-C18_3)
   H2O + 1,2-Diacyl-sn-glycerol (dioctadec-6-9-12-trienoyl, n-C18_3) + UDP-6-sulfoquinovose -> H+ + UDP + Sulfoquinovosyldiacylglycerol (n-C18_3)  (cytosol)